One subsystem of AGORA2 Salmonella enterica subsp enterica serovar Agona str 52 F 08, a genome-scale metabolic model of Salmonella enterica subsp enterica serovar Agona str 52 F 08, version 2.01: 3 reactions and 2 genes.

reaction | equation | compartment | EC | gene rule | PMID
3-Hydroxy-OPC4-CoA :NAD+ Oxidoreductase | 3-Hydroxy-OPC4-CoA + NAD+ <-> 3-Oxo-OPC4-CoA + H+ + NADH | cytosol | - | SA52_RS23860 or SA52_RS07495 | -
3-Hydroxy-OPC6-CoA:NAD+ Oxidoreductase | 3-Hydroxy-OPC6-CoA + NAD+ <-> 3-Oxo-OPC6-CoA + H+ + NADH | cytosol | - | SA52_RS07495 or SA52_RS23860 | -
3-Hydroxy-OPC8-CoA:NAD+ Oxidoreductase | 3-Hydroxy-OPC8-CoA + NAD+ <-> 3-Oxo-OPC8-CoA + H+ + NADH | cytosol | - | SA52_RS07495 or SA52_RS23860 | -

Genes: SA52_RS23860, SA52_RS07495

Subsystem: Fatty acid biosynthesis